A KEGG organism pathway
Organism: Providencia stuartii ATCC 33672 (Prokaryotes > Bacteria > Enterobacteria > Providencia)
Genes are placed on KEGG's reference pathway by orthology. The organism may not use every step.

Reaction sequence 1:
1) Choline => Betaine aldehyde. Choline + Acceptor <=> Betaine aldehyde + Reduced acceptor (R01025, EC 1.1.99.1). Catalysed by choline dehydrogenase: betA (DR96_2630).
2) Betaine aldehyde => Betaine. Betaine aldehyde + NAD+ + H2O <=> Betaine + NADH + 2 H+ (R02565, EC 1.2.1.8). Catalysed by betaine-aldehyde dehydrogenase: betB (DR96_2629). Alternatively: Betaine aldehyde + NADP+ + H2O <=> Betaine + NADPH + 2 H+ (R02566, EC 1.2.1.8). Catalysed by betaine-aldehyde dehydrogenase: betB.

Reaction sequence 2 (genes listed for only part of it):
1) L-Methionine => S-Adenosyl-L-methionine. Orthophosphate + Diphosphate + S-Adenosyl-L-methionine <=> ATP + L-Methionine + H2O (R00177, EC 2.5.1.6). Catalysed by S-adenosylmethionine synthetase: metK (DR96_3960).
2) S-Adenosyl-L-methionine => S-Adenosyl-L-homocysteine. Reaction R04858. No gene is listed for this step.
3) S-Adenosyl-L-homocysteine => L-Homocysteine. S-Adenosyl-L-homocysteine + H2O <=> Adenosine + L-Homocysteine (R00192, EC 3.13.2.1). Catalysed by adenosylhomocysteinase: ahcY (DR96_3077), DR96_697.
4) L-Serine + L-Homocysteine => L-Cystathionine. L-Serine + L-Homocysteine <=> L-Cystathionine + H2O (R01290, EC 4.2.1.22). Catalysed by cystathionine beta-synthase: DR96_1124.

Reaction sequence 3 (genes listed for only part of it):
1) Tetrahydrofolate <=> 5,10-Methylenetetrahydrofolate. 5,10-Methylenetetrahydrofolate + Glycine + H2O <=> Tetrahydrofolate + L-Serine (R00945, EC 2.1.2.1). Catalysed by glycine hydroxymethyltransferase: glyA (DR96_3780).
2) 5,10-Methylenetetrahydrofolate <=> 5,10-Methenyltetrahydrofolate. 5,10-Methylenetetrahydrofolate + NADP+ <=> 5,10-Methenyltetrahydrofolate + NADPH (R01220, EC 1.5.1.5). Catalysed by methylenetetrahydrofolate dehydrogenase (NADP+) / methenyltetrahydrofolate cyclohydrolase: folD (DR96_64).
3) 5,10-Methenyltetrahydrofolate <=> 10-Formyltetrahydrofolate. 5,10-Methenyltetrahydrofolate + H2O <=> 10-Formyltetrahydrofolate + H+ (R01655, EC 3.5.4.9). Catalysed by methylenetetrahydrofolate dehydrogenase (NADP+) / methenyltetrahydrofolate cyclohydrolase: folD.
4) 10-Formyltetrahydrofolate <=> Tetrahydrofolate. Reaction R00943. No gene is listed for this step.

Further reactions:
- 5-Methyltetrahydrofolate <=> Tetrahydrofolate. 5-Methyltetrahydrofolate + L-Homocysteine <=> Tetrahydrofolate + L-Methionine (R00946, EC 2.1.1.13). Catalysed by 5-methyltetrahydrofolate--homocysteine methyltransferase: metH (DR96_1496).
- Tetrahydrofolate <=> 5,10-Methylenetetrahydrofolate. [Protein]-S8-aminomethyldihydrolipoyllysine + Tetrahydrofolate <=> Dihydrolipoylprotein + 5,10-Methylenetetrahydrofolate + Ammonia (R04125, EC 2.1.2.10). Catalysed by glycine cleavage system T protein (aminomethyltransferase): gcvT (DR96_3881).
- 5,10-Methylenetetrahydrofolate <=> Dihydrofolate. dUMP + 5,10-Methylenetetrahydrofolate <=> Dihydrofolate + dTMP (R02101, EC 2.1.1.45). Catalysed by thymidylate synthase: thyA (DR96_326).
- Dihydrofolate <=> Tetrahydrofolate. Tetrahydrofolate + NAD+ <=> Dihydrofolate + NADH + H+ (R00936, EC 1.5.1.3). Catalysed by dihydrofolate reductase: folA (DR96_343).
- Dihydrofolate <=> Tetrahydrofolate. Tetrahydrofolate + NADP+ <=> Dihydrofolate + NADPH + H+ (R00939, EC 1.5.1.3). Catalysed by dihydrofolate reductase: folA.
- 5,10-Methylenetetrahydrofolate => 5-Methyltetrahydrofolate. 5-Methyltetrahydrofolate + NAD+ <=> 5,10-Methylenetetrahydrofolate + NADH + H+ (R07168, EC 1.5.1.54). Catalysed by methylenetetrahydrofolate reductase (NADH): DR96_1671, metF (DR96_951).
- 5,10-Methenyltetrahydrofolate => Folinic acid. Folinic acid <=> 5,10-Methenyltetrahydrofolate + H2O (R02300, EC 2.1.2.10). Catalysed by glycine cleavage system T protein (aminomethyltransferase): gcvT.
- Folinic acid => 5,10-Methenyltetrahydrofolate. ATP + Folinic acid + H+ <=> ADP + Orthophosphate + 5,10-Methenyltetrahydrofolate (R02301, EC 6.3.3.2). Catalysed by 5-formyltetrahydrofolate cyclo-ligase: DR96_3887.
- 5,10-Methenyltetrahydrofolate => Tetrahydrofolate. 5'-Phosphoribosylglycinamide + 5,10-Methenyltetrahydrofolate + H2O <=> 5'-Phosphoribosyl-N-formylglycinamide + Tetrahydrofolate (R04326, EC 2.1.2.2). Catalysed by phosphoribosylglycinamide formyltransferase 1: purN (DR96_3413).
- 10-Formyltetrahydrofolate => Tetrahydrofolate. 10-Formyltetrahydrofolate + H2O <=> Formate + Tetrahydrofolate (R00944, EC 3.5.1.10). Catalysed by formyltetrahydrofolate deformylase: purU (DR96_3281).
- 10-Formyltetrahydrofolate <=> Tetrahydrofolate. 10-Formyltetrahydrofolate + 5'-Phosphoribosylglycinamide <=> Tetrahydrofolate + 5'-Phosphoribosyl-N-formylglycinamide (R04325, EC 2.1.2.2). Catalysed by phosphoribosylglycinamide formyltransferase 1: purN.
- 10-Formyltetrahydrofolate <=> Tetrahydrofolate. 10-Formyltetrahydrofolate + 1-(5'-Phosphoribosyl)-5-amino-4-imidazolecarboxamide <=> Tetrahydrofolate + 1-(5'-Phosphoribosyl)-5-formamido-4-imidazolecarboxamide (R04560, EC 2.1.2.3). Catalysed by phosphoribosylaminoimidazolecarboxamide formyltransferase / IMP cyclohydrolase: purH (DR96_1480).
- Folate => Tetrahydrofolate. Tetrahydrofolate + 2 NAD+ <=> Folate + 2 NADH + 2 H+ (R00937, EC 1.5.1.3). Catalysed by dihydrofolate reductase: folA.
- Folate => Tetrahydrofolate. Tetrahydrofolate + 2 NADP+ <=> Folate + 2 NADPH + 2 H+ (R00940, EC 1.5.1.3). Catalysed by dihydrofolate reductase: folA.
- Folate <=> Dihydrofolate. Dihydrofolate + NAD+ <=> Folate + NADH + H+ (R02235, EC 1.5.1.3). Catalysed by dihydrofolate reductase: folA.
- Folate <=> Dihydrofolate. Dihydrofolate + NADP+ <=> Folate + NADPH + H+ (R02236, EC 1.5.1.3). Catalysed by dihydrofolate reductase: folA.

Other genes on the map:
- gcvP (DR96_3879): glycine dehydrogenase [K00281; EC 1.4.4.2]
- lpdA (DR96_3910): dihydrolipoyl dehydrogenase [K00382; EC 1.8.1.4]
- gcvH (DR96_3880): glycine cleavage system H protein [K02437]

The pathway described above: One carbon pool by folate - Providencia stuartii ATCC 33672
KEGG pathway psx00670
Class: Metabolism > Metabolism of cofactors and vitamins

Modules complete in this genome:
- Tetrahydrofolate biosynthesis, GTP => THF (M00126)
- Betaine biosynthesis, choline => betaine (M00555)
- Glycine cleavage system (M00621)
